355276.3 (emmamglass/PATHGENN): Steroid degradation
Organism: Leptospira borgpetersenii serovar Hardjo-bovis str. L550
3 reactions and 7 genes.
The model file names no subsystems; reactions are grouped by the subsystem or pathway that their identifiers have in BiGG, VMH, KEGG or MetaCyc, so a group may be only a fragment of its pathway.
Identifiers like lbl:LBL_0185 are KEGG genes, often of other species, which seem to stand in for this genome's matching genes.

1. Cholesterol:oxygen oxidoreductase (rxn01064_c), EC 1.1.3.6
   Cholesterol + O2 => Cholestenone + H2O2  (cytosol)
   Genes: lbl:LBL_0185 or lwl:FHG68_02730 or lbl:LBL_2806 or lmay:DPV73_03945 or lwl:FHG68_02725

2. Cholesterol:Nad+ 3-Oxidoreductase (rxn16758_c), EC 1.1.1.145, 5.3.3.1
   NAD + Cholesterol <=> NADH + H+ + Cholestenone  (cytosol)
   Genes: mye:AB431_06460

3. 3-Hydroxy-9,10-Secoandrosta-1,3,5(10)-Triene-9,17-Dione,Fmnh2:Oxygen Oxidoreductase (rxn16660_c), EC 1.14.14.12
   3-HSA + O2 + FMNH2 => 3,4-Dihydroxy-9,10-secoandrosta-1,3,5(10)-triene-9,17-dione + H2O + FMN  (cytosol)
   Genes: fre:Franean1_6241

Genes: lbl:LBL_0185, lwl:FHG68_02730, lbl:LBL_2806, lmay:DPV73_03945, lwl:FHG68_02725, fre:Franean1_6241, mye:AB431_06460